Nucleotide metabolism - Roseicyclus elongatus
KEGG pathway red01232
Organism: Roseicyclus elongatus (Prokaryotes > Bacteria > Alphaproteobacteria > Roseicyclus)
Genes are placed on KEGG's reference pathway by orthology. The organism may not use every step.
Class: Pathway map

## Guanine ribonucleotide biosynthesis, IMP => GDP,GTP (module M00050, complete in this genome)
1) IMP => Xanthosine 5'-phosphate. IMP + NAD+ + H2O <=> Xanthosine 5'-phosphate + NADH + H+ (R01130, EC 1.1.1.205). Catalysed by IMP dehydrogenase: roselon_03043.
2) Xanthosine 5'-phosphate => GMP. ATP + Xanthosine 5'-phosphate + Ammonia <=> AMP + Diphosphate + GMP (R01230, EC 6.3.5.2). Catalysed by GMP synthase (glutamine-hydrolysing): roselon_02872, roselon_03342. Alternatively: ATP + Xanthosine 5'-phosphate + L-Glutamine + H2O <=> AMP + Diphosphate + GMP + L-Glutamate (R01231, EC 6.3.5.2). Catalysed by GMP synthase (glutamine-hydrolysing): roselon_02872, roselon_03342.
3) GMP <=> GDP. ATP + GMP <=> ADP + GDP (R00332, EC 2.7.4.8). Catalysed by guanylate kinase: roselon_02719.
4) GDP <=> GTP. ATP + GDP <=> ADP + GTP (R00330, EC 2.7.4.6). Catalysed by nucleoside-diphosphate kinase: roselon_03196.

## Pyrimidine ribonucleotide biosynthesis, UMP => UDP/UTP,CDP/CTP (module M00052, complete in this genome)
1) UMP <=> UDP. ATP + UMP <=> ADP + UDP (R00158, EC 2.7.4.22). Catalysed by uridylate kinase: roselon_02696.
2) UDP <=> UTP. ATP + UDP <=> ADP + UTP (R00156, EC 2.7.4.6). Catalysed by nucleoside-diphosphate kinase: roselon_03196.
3) UTP => CTP. ATP + UTP + Ammonia <=> ADP + Orthophosphate + CTP (R00571, EC 6.3.4.2). Catalysed by CTP synthase: roselon_00096. Alternatively: ATP + UTP + L-Glutamine + H2O <=> ADP + Orthophosphate + CTP + L-Glutamate (R00573, EC 6.3.4.2). Catalysed by CTP synthase: roselon_00096.
4) CTP <=> CDP. ATP + CDP <=> ADP + CTP (R00570, EC 2.7.4.6). Catalysed by nucleoside-diphosphate kinase: roselon_03196.

## Adenine ribonucleotide degradation, AMP => Urate (module M00958, complete in this genome)
1) AMP => IMP. Reaction R00181. No gene is listed for this step.
2) IMP => Inosine. IMP + H2O <=> Inosine + Orthophosphate (R01126, EC 3.1.3.5). Catalysed by 5'/3'-nucleotidase: roselon_00265; 5'-nucleotidase / UDP-sugar diphosphatase: roselon_03611.
3) From the substrate of step 1: AMP => Adenosine. AMP + H2O <=> Adenosine + Orthophosphate (R00183, EC 3.1.3.5). Catalysed by 5'/3'-nucleotidase: roselon_00265; 5'-nucleotidase / UDP-sugar diphosphatase: roselon_03611.
4) Adenosine => Inosine. Adenosine + H2O <=> Inosine + Ammonia (R01560, EC 3.5.4.4). Catalysed by adenosine deaminase: roselon_03633; purine-nucleoside/S-methyl-5'-thioadenosine phosphorylase / adenosine deaminase: roselon_01991.
5) Inosine <=> Hypoxanthine. Inosine + Orthophosphate <=> Hypoxanthine + alpha-D-Ribose 1-phosphate (R01863, EC 2.4.2.1). Catalysed by purine-nucleoside phosphorylase: roselon_01714; purine-nucleoside/S-methyl-5'-thioadenosine phosphorylase / adenosine deaminase: roselon_01991.
6) Hypoxanthine => Xanthine. Hypoxanthine + NAD+ + H2O <=> Xanthine + NADH + H+ (R01768, EC 1.17.1.4). Catalysed by xanthine dehydrogenase small subunit: roselon_00370; xanthine dehydrogenase large subunit: roselon_00372.
7) Xanthine => Urate. Xanthine + NAD+ + H2O <=> Urate + NADH + H+ (R02103, EC 1.17.1.4). Catalysed by xanthine dehydrogenase small subunit: roselon_00370; xanthine dehydrogenase large subunit: roselon_00372.

## Guanine ribonucleotide degradation, GMP => Urate (module M00959, complete in this genome)
1) GMP => Guanosine. GMP + H2O <=> Guanosine + Orthophosphate (R01227, EC 3.1.3.5). Catalysed by 5'/3'-nucleotidase: roselon_00265; 5'-nucleotidase / UDP-sugar diphosphatase: roselon_03611.
2) Guanosine <=> Guanine. Guanosine + Orthophosphate <=> Guanine + alpha-D-Ribose 1-phosphate (R02147, EC 2.4.2.1). Catalysed by purine-nucleoside phosphorylase: roselon_01714; purine-nucleoside/S-methyl-5'-thioadenosine phosphorylase / adenosine deaminase: roselon_01991.
3) Guanine => Xanthine. Guanine + H2O <=> Xanthine + Ammonia (R01676, EC 3.5.4.3). Catalysed by guanine deaminase: roselon_03405.
4) Xanthine => Urate. Reaction R02103 (roselon_00370, roselon_00372), as in step 7 of module M00958.

## Deoxyribonucleotide biosynthesis, ADP/GDP/CDP/UDP => dATP/dGTP/dCTP/dUTP (module M00053, partly present)
1) ADP => dADP. dADP + Thioredoxin disulfide + H2O <=> Thioredoxin + ADP (R02017, EC 1.17.4.1). Catalysed by ribonucleoside-diphosphate reductase alpha chain: roselon_00358.
2) dADP <=> dATP. ATP + dADP <=> ADP + dATP (R01137, EC 2.7.4.6). Catalysed by nucleoside-diphosphate kinase: roselon_03196.
3) New starting compound: GDP => dGDP. dGDP + Thioredoxin disulfide + H2O <=> GDP + Thioredoxin (R02019, EC 1.17.4.1). Catalysed by ribonucleoside-diphosphate reductase alpha chain: roselon_00358.
4) dGDP <=> dGTP. ATP + dGDP <=> ADP + dGTP (R01857, EC 2.7.4.6). Catalysed by nucleoside-diphosphate kinase: roselon_03196.
5) New starting compound: CDP => dCDP. dCDP + Thioredoxin disulfide + H2O <=> Thioredoxin + CDP (R02024, EC 1.17.4.1). Catalysed by ribonucleoside-diphosphate reductase alpha chain: roselon_00358.
6) dCDP <=> dCTP. ATP + dCDP <=> ADP + dCTP (R02326, EC 2.7.4.6). Catalysed by nucleoside-diphosphate kinase: roselon_03196.
7) New starting compound: UDP <=> dUDP. dUDP + Thioredoxin disulfide + H2O <=> Thioredoxin + UDP (R02018, EC 1.17.4.1). Catalysed by ribonucleoside-diphosphate reductase alpha chain: roselon_00358.
8) dUDP <=> dUTP. ATP + dUDP <=> ADP + dUTP (R02331, EC 2.7.4.6). Catalysed by nucleoside-diphosphate kinase: roselon_03196.

## Pyrimidine deoxyribonucleotide biosynthesis, UDP => dTTP (module M00938, partly present)
1) UDP <=> dUDP. Reaction R02018 (roselon_00358), as in step 7 of module M00053.
2) dUDP <=> dUTP. Reaction R02331 (roselon_03196), as in step 8 of module M00053.
3) dUTP => dUMP. dUTP + H2O <=> dUMP + Diphosphate (R02100, EC 3.6.1.23). Catalysed by dUTP diphosphatase: roselon_00393.
4) dUMP => dTMP. 5,10-Methylenetetrahydrofolate + dUMP + NADPH + H+ <=> Tetrahydrofolate + dTMP + NADP+ (R06613, EC 2.1.1.148). Catalysed by thymidylate synthase (FAD): roselon_00258.
5) dTMP => dTDP. ATP + dTMP <=> ADP + dTDP (R02094, EC 2.7.4.9). Catalysed by dTMP kinase: roselon_02103.
6) dTDP <=> dTTP. ATP + dTDP <=> ADP + dTTP (R02093, EC 2.7.4.6). Catalysed by nucleoside-diphosphate kinase: roselon_03196.

## Adenine ribonucleotide biosynthesis, IMP => ADP,ATP (module M00049, partly present)
1) IMP => N6-(1,2-Dicarboxyethyl)-AMP. Reaction R01135. No gene is listed for this step.
2) N6-(1,2-Dicarboxyethyl)-AMP => AMP. N6-(1,2-Dicarboxyethyl)-AMP <=> Fumarate + AMP (R01083, EC 4.3.2.2). Catalysed by adenylosuccinate lyase: roselon_03296.
3) AMP <=> ADP. ATP + AMP <=> 2 ADP (R00127, EC 2.7.4.3). Catalysed by adenylate kinase: roselon_00577, roselon_01579.
4) ADP <=> ATP. ATP + NDP <=> ADP + Nucleoside triphosphate (R00331, EC 2.7.4.6). Catalysed by nucleoside-diphosphate kinase: roselon_03196.

## Further reactions
  Adenine <=> AMP. AMP + Diphosphate <=> Adenine + 5-Phospho-alpha-D-ribose 1-diphosphate (R00190, EC 2.4.2.7). Catalysed by adenine phosphoribosyltransferase: roselon_00117.
  Adenine => Hypoxanthine. Adenine + H2O <=> Hypoxanthine + Ammonia (R01244, EC 3.5.4.2). Catalysed by adenine deaminase: roselon_00911.
  Hypoxanthine => IMP. IMP + Diphosphate <=> Hypoxanthine + 5-Phospho-alpha-D-ribose 1-diphosphate (R01132, EC 2.4.2.8). Catalysed by hypoxanthine phosphoribosyltransferase: roselon_02883.
  dGTP => Deoxyguanosine. dGTP + H2O <=> Deoxyguanosine + Triphosphate (R01856, EC 3.1.5.1). Catalysed by dGTPase: roselon_03480.
  dGMP => Deoxyguanosine. dGMP + H2O <=> Deoxyguanosine + Orthophosphate (R01968, EC 3.1.3.5, 3.1.3.89). Catalysed by 5'/3'-nucleotidase: roselon_00265; 5'-nucleotidase: roselon_01383; 5'-nucleotidase / UDP-sugar diphosphatase: roselon_03611.
  Deoxyguanosine <=> Guanine. Deoxyguanosine + Orthophosphate <=> Guanine + 2-Deoxy-D-ribose 1-phosphate (R01969, EC 2.4.2.1). Catalysed by purine-nucleoside phosphorylase: roselon_01714.
  Guanine => GMP. GMP + Diphosphate <=> Guanine + 5-Phospho-alpha-D-ribose 1-diphosphate (R01229, EC 2.4.2.8). Catalysed by hypoxanthine phosphoribosyltransferase: roselon_02883.
  dGMP <=> dGDP. ATP + dGMP <=> ADP + dGDP (R02090, EC 2.7.4.8). Catalysed by guanylate kinase: roselon_02719.
  Cytosine => Uracil. Cytosine + H2O <=> Uracil + Ammonia (R00974, EC 3.5.4.1). Catalysed by cytosine/creatinine deaminase: roselon_02328.
  Uracil => UMP. UMP + Diphosphate <=> Uracil + 5-Phospho-alpha-D-ribose 1-diphosphate (R00966, EC 2.4.2.9). Catalysed by uracil phosphoribosyltransferase: roselon_03632.
  UMP => Uridine. UMP + H2O <=> Uridine + Orthophosphate (R00963, EC 3.1.3.5). Catalysed by 5'/3'-nucleotidase: roselon_00265; 5'-nucleotidase / UDP-sugar diphosphatase: roselon_03611.
  CMP => Cytidine. CMP + H2O <=> Cytidine + Orthophosphate (R00511, EC 3.1.3.5). Catalysed by 5'/3'-nucleotidase: roselon_00265; 5'-nucleotidase / UDP-sugar diphosphatase: roselon_03611.
  CMP <=> CDP. ATP + CMP <=> ADP + CDP (R00512, EC 2.7.4.25). Catalysed by CMP/dCMP kinase: roselon_01650.
  Cytidine => Uridine. Cytidine + H2O <=> Uridine + Ammonia (R01878, EC 3.5.4.5). Catalysed by cytidine deaminase: roselon_03637.
  dUMP => dUDP. ATP + dUMP <=> ADP + dUDP (R02098, EC 2.7.4.9). Catalysed by dTMP kinase: roselon_02103.
  dUMP => Deoxyuridine. dUMP + H2O <=> Deoxyuridine + Orthophosphate (R02102, EC 3.1.3.5, 3.1.3.89). Catalysed by 5'/3'-nucleotidase: roselon_00265; 5'-nucleotidase: roselon_01383; 5'-nucleotidase / UDP-sugar diphosphatase: roselon_03611.
  Deoxyuridine => dUMP. ATP + Deoxyuridine <=> ADP + dUMP (R02099, EC 2.7.1.21). Catalysed by thymidine kinase: roselon_02000.
  dCMP => Deoxycytidine. dCMP + H2O <=> Deoxycytidine + Orthophosphate (R01664, EC 3.1.3.5, 3.1.3.89). Catalysed by 5'/3'-nucleotidase: roselon_00265; 5'-nucleotidase: roselon_01383; 5'-nucleotidase / UDP-sugar diphosphatase: roselon_03611.
  dCMP <=> dCDP. ATP + dCMP <=> ADP + dCDP (R01665, EC 2.7.4.25). Catalysed by CMP/dCMP kinase: roselon_01650.
  Deoxycytidine => Deoxyuridine. Deoxycytidine + H2O <=> Deoxyuridine + Ammonia (R02485, EC 3.5.4.5). Catalysed by cytidine deaminase: roselon_03637.
  dCTP => dUTP. dCTP + H2O <=> dUTP + Ammonia (R02325, EC 3.5.4.13). Catalysed by dCTP deaminase: roselon_02548.
  dTMP => Thymidine. dTMP + H2O <=> Thymidine + Orthophosphate (R01569, EC 3.1.3.5, 3.1.3.89). Catalysed by 5'/3'-nucleotidase: roselon_00265; 5'-nucleotidase: roselon_01383; 5'-nucleotidase / UDP-sugar diphosphatase: roselon_03611.
  Thymidine => dTMP. ATP + Thymidine <=> ADP + dTMP (R01567, EC 2.7.1.21). Catalysed by thymidine kinase: roselon_02000.
  Thymidine <=> Thymine. Thymidine + Orthophosphate <=> Thymine + 2-Deoxy-D-ribose 1-phosphate (R01570, EC 2.4.2.4). Catalysed by thymidine phosphorylase: roselon_03636.
  dTTP => dTMP. dTTP + H2O <=> dTMP + Diphosphate (R11323, EC 3.6.1.9, 3.6.1.-). Catalysed by nucleoside triphosphate diphosphatase: roselon_02905; nucleoside triphosphate pyrophosphatase: roselon_01060, roselon_03534.
  Adenosine <=> Adenine. Adenosine + Orthophosphate <=> Adenine + alpha-D-Ribose 1-phosphate (R01561, EC 2.4.2.1). Catalysed by purine-nucleoside phosphorylase: roselon_01714; purine-nucleoside/S-methyl-5'-thioadenosine phosphorylase / adenosine deaminase: roselon_01991.
  Xanthine => Xanthosine 5'-phosphate. Xanthosine 5'-phosphate + Diphosphate <=> Xanthine + 5-Phospho-alpha-D-ribose 1-diphosphate (R02142, EC 2.4.2.8). Catalysed by hypoxanthine phosphoribosyltransferase: roselon_02883.
  Xanthosine 5'-phosphate => Xanthosine. Xanthosine 5'-phosphate + H2O <=> Xanthosine + Orthophosphate (R02719, EC 3.1.3.5). Catalysed by 5'/3'-nucleotidase: roselon_00265; 5'-nucleotidase / UDP-sugar diphosphatase: roselon_03611.
  Xanthosine <=> Xanthine. Xanthosine + Orthophosphate <=> Xanthine + alpha-D-Ribose 1-phosphate (R02297, EC 2.4.2.1). Catalysed by purine-nucleoside phosphorylase: roselon_01714.
  ATP => AMP. ATP + H2O <=> AMP + Diphosphate (R00087, EC 3.6.1.9). Catalysed by nucleoside triphosphate diphosphatase: roselon_02905.
  GTP => GMP. GTP + H2O <=> GMP + Diphosphate (R00426, EC 3.6.1.9). Catalysed by nucleoside triphosphate diphosphatase: roselon_02905.
  UTP => UMP. UTP + H2O <=> UMP + Diphosphate (R00662, EC 3.6.1.9, 3.6.1.-). Catalysed by nucleoside triphosphate diphosphatase: roselon_02905; nucleoside triphosphate pyrophosphatase: roselon_01060, roselon_03534.
  CTP => CMP. CTP + H2O <=> CMP + Diphosphate (R00515, EC 3.6.1.9, 3.6.1.-). Catalysed by nucleoside triphosphate diphosphatase: roselon_02905; nucleoside triphosphate pyrophosphatase: roselon_01060, roselon_03534.
  XTP => Xanthosine 5'-phosphate. XTP + H2O <=> Xanthosine 5'-phosphate + Diphosphate (R02720, EC 3.6.1.66). Catalysed by XTP/dITP diphosphohydrolase: roselon_01052.
  dIDP <=> dITP. ATP + dIDP <=> ADP + dITP (R03530, EC 2.7.4.6). Catalysed by nucleoside-diphosphate kinase: roselon_03196.
  dITP => 2'-Deoxyinosine 5'-phosphate. dITP + H2O <=> 2'-Deoxyinosine 5'-phosphate + Diphosphate (R03531, EC 3.6.1.66). Catalysed by XTP/dITP diphosphohydrolase: roselon_01052.
  2'-Deoxyinosine 5'-phosphate => Deoxyinosine. 2'-Deoxyinosine 5'-phosphate + H2O <=> Deoxyinosine + Orthophosphate (R12958, EC 3.1.3.5, 3.1.3.89). Catalysed by 5'/3'-nucleotidase: roselon_00265; 5'-nucleotidase: roselon_01383; 5'-nucleotidase / UDP-sugar diphosphatase: roselon_03611.
  Deoxyinosine <=> Hypoxanthine. Deoxyinosine + Orthophosphate <=> Hypoxanthine + 2-Deoxy-D-ribose 1-phosphate (R02748, EC 2.4.2.1). Catalysed by purine-nucleoside phosphorylase: roselon_01714.
  IDP <=> ITP. ATP + IDP <=> ADP + ITP (R00722, EC 2.7.4.6). Catalysed by nucleoside-diphosphate kinase: roselon_03196.
  dAMP <=> dADP. ATP + dAMP <=> ADP + dADP (R01547, EC 2.7.4.3). Catalysed by adenylate kinase: roselon_00577, roselon_01579.
  dAMP => Deoxyadenosine. dAMP + H2O <=> Deoxyadenosine + Orthophosphate (R02088, EC 3.1.3.5, 3.1.3.89). Catalysed by 5'/3'-nucleotidase: roselon_00265; 5'-nucleotidase: roselon_01383; 5'-nucleotidase / UDP-sugar diphosphatase: roselon_03611.
  Deoxyadenosine => Deoxyinosine. Deoxyadenosine + H2O <=> Deoxyinosine + Ammonia (R02556, EC 3.5.4.4). Catalysed by adenosine deaminase: roselon_03633.
  Deoxyadenosine <=> Adenine. Deoxyadenosine + Orthophosphate <=> Adenine + 2-Deoxy-D-ribose 1-phosphate (R02557, EC 2.4.2.1). Catalysed by purine-nucleoside phosphorylase: roselon_01714.

## Modules complete in this genome
  Guanine ribonucleotide biosynthesis, IMP => GDP,GTP (M00050)
  Pyrimidine ribonucleotide biosynthesis, UMP => UDP/UTP,CDP/CTP (M00052)
  Guanine ribonucleotide degradation, GMP => Urate (M00959)
  Adenine ribonucleotide degradation, AMP => Urate (M00958)
